L-tryptophan degradation IV (via indole-3-lactate) in Phenylobacterium zucineum
Subsystem of Phenylobacterium-zucineum (paromita98/RECONSTRUCTION-OF-GENOME-SCALE-METABOLIC-MODEL), a genome-scale metabolic model of Phenylobacterium zucineum. It holds 9 reactions and 1 gene.

reaction | equation | compartment | EC | gene rule | PMID
L-Tryptophan:2-oxoglutarate aminotransferase | 2-Oxoglutarate + L-Tryptophan <-> L-Glutamate + Indolepyruvate | cytosol | 2.6.1.1, 2.6.1.57, 2.6.1.27 | NC_011144_1_2597668_2598834 | -
5-Hydroxy-L-tryptophan:2-oxoglutarate aminotransferase | 2-Oxoglutarate + 5-Hydroxy-L-tryptophan <-> L-Glutamate + 5-Hydroxyindolepyruvate | cytosol | 2.6.1.1, 2.6.1.57, 2.6.1.27 | NC_011144_1_2597668_2598834 | -
Indolelactate:NAD+ oxidoreductase | NAD + Indolelactate <-> H+ + NADH + Indolepyruvate | cytosol | 1.1.1.110, 1.1.1.222 | - | -
Phenyllactate:NAD+ oxidoreductase | NAD + PLCT <-> H+ + NADH + Phenylpyruvate | cytosol | 1.1.1.110, 1.1.1.222 | - | -
Phenyllactate:NADP+ oxidoreductase | NADP + PLCT <-> H+ + NADPH + Phenylpyruvate | cytosol | 1.1.1.110, 1.1.1.222 | - | -
4-hydroxyphenyllactate:NAD+ oxidoreductase | NAD + HPL <-> H+ + NADH + p-hydroxyphenylpyruvate | cytosol | 1.1.1.110, 1.1.1.222 | - | -
(R)-3-(4-hydroxyphenyl)lactate:NAD+ 2-oxidoreductase | NAD + (R)-3-(4-Hydroxyphenyl)lactate <-> H+ + NADH + p-hydroxyphenylpyruvate | cytosol | 1.1.1.110, 1.1.1.222 | - | -
4-Hydroxyphenyllactate:NADP+ oxidoreductase | NADP + HPL <-> H+ + NADPH + p-hydroxyphenylpyruvate | cytosol | 1.1.1.110, 1.1.1.222 | - | -
(R)-3-(4-hydroxyphenyl)lactate:NADP+ 2-oxidoreductase | NADP + (R)-3-(4-Hydroxyphenyl)lactate <-> H+ + NADPH + p-hydroxyphenylpyruvate | cytosol | 1.1.1.110, 1.1.1.222 | - | -